# Phosphatidylcholine Biosynthesis PC(18:4(6Z,9Z,12Z,15Z)/20:5(5Z,8Z,11Z,14Z,17Z)) (SMP0070254, PW071270)

Organism: Mus musculus
Category: Metabolite Pathway / Metabolic
Propagated by homology from PW015424

## Summary
Phosphatidylcholines (PC) are a class of phospholipids that incorporate a phosphocholine headgroup into a diacylglycerol backbone. They are the most abundant phospholipid in eukaryotic cell membranes and has both structural and signalling roles. In eukaryotes, there exist two phosphatidylcholine biosynthesis pathways: the Kennedy pathway and the methylation pathway. The Kennedy pathway begins with the direct phosphorylation of free choline into phosphocholine followed by conversion into CDP-choline and subsequently phosphatidylcholine. It is the major synthesis route in animals. The methylation pathway involves the 3 successive methylations of phosphatidylethanolamine to form phosphatidylcholine. The first reaction of the Kennedy pathway involves the cytosol-localized enzyme choline/ethanolamine kinase catalyzing the conversion of choline into phosphocholine. Second, choline-phosphate cytidylyltransferase, localized to the endoplasmic reticulum membrane, catalyzes the conversion of phosphocholine to CDP-choline. Last, choline/ethanolaminephosphotransferase catalyzes phosphatidylcholine biosynthesis from CDP-choline. It requires either magnesium or manganese ions as cofactors. A parallel Kennedy pathway forms phosphatidylethanolamine from ethanolamine - the only difference being a different enzyme, ethanolamine-phosphate cytidylyltransferase, catalyzing the second step. Phosphatidylethanolamine is also synthesized from phosphatidylserine in the mitochondrial membrane by phosphatidylserine decarboxylase. Phosphatidylethanolamine funnels into the methylation pathway in which phosphatidylethanolamine N-methyltransferase (PEMT) then catalyzes three sequential N-methylation steps to convert phosphatidylethanolamine to phosphatidylcholine. PEMT uses S-adenosyl-L-methionine as a methyl donor.

## Reactions and transport
1. Ethanolamine + Adenosine triphosphate => Adenosine diphosphate + Hydrogen Ion + O-Phosphoethanolamine; catalyst: Choline kinase alpha (Chka); EC 2.7.1.82
2. Cytidine triphosphate + O-Phosphoethanolamine => CDP-Ethanolamine + Pyrophosphate; catalyst: Ethanolamine-phosphate cytidylyltransferase (Pcyt2); EC 2.7.7.14
3. CDP-Ethanolamine + DG(18:4(6Z,9Z,12Z,15Z)/20:5(5Z,8Z,11Z,14Z,17Z)/0:0) => Cytidine monophosphate + PE(18:4(6Z,9Z,12Z,15Z)/20:5(5Z,8Z,11Z,14Z,17Z)); catalyst: Choline/ethanolaminephosphotransferase 1 (Cept1)
4. Transport: PE(18:4(6Z,9Z,12Z,15Z)/20:5(5Z,8Z,11Z,14Z,17Z)) [Mitochondrial Inner Membrane] => PE(18:4(6Z,9Z,12Z,15Z)/20:5(5Z,8Z,11Z,14Z,17Z)) [Mitochondrial membrane]
5. Transport: PE(18:4(6Z,9Z,12Z,15Z)/20:5(5Z,8Z,11Z,14Z,17Z)) [Endoplasmic Reticulum Membrane] => PE(18:4(6Z,9Z,12Z,15Z)/20:5(5Z,8Z,11Z,14Z,17Z)) [Mitochondrial membrane]
6. PE(18:4(6Z,9Z,12Z,15Z)/20:5(5Z,8Z,11Z,14Z,17Z)) + S-Adenosylmethionine => PE-NMe(18:4(6Z,9Z,12Z,15Z)/20:5(5Z,8Z,11Z,14Z,17Z)) + S-Adenosylhomocysteine; catalyst: Phosphatidylethanolamine N-methyltransferase (Pemt)
7. PE-NMe(18:4(6Z,9Z,12Z,15Z)/20:5(5Z,8Z,11Z,14Z,17Z)) + S-Adenosylmethionine => S-Adenosylhomocysteine + PE-NMe2(18:4(6Z,9Z,12Z,15Z)/20:5(5Z,8Z,11Z,14Z,17Z)); catalyst: Phosphatidylethanolamine N-methyltransferase (Pemt); EC 2.1.1.71
8. PE-NMe2(18:4(6Z,9Z,12Z,15Z)/20:5(5Z,8Z,11Z,14Z,17Z)) + S-Adenosylmethionine => S-Adenosylhomocysteine + PC(18:4(6Z,9Z,12Z,15Z)/20:5(5Z,8Z,11Z,14Z,17Z)); catalyst: Phosphatidylethanolamine N-methyltransferase (Pemt); EC 2.1.1.71
9. Transport: PC(18:4(6Z,9Z,12Z,15Z)/20:5(5Z,8Z,11Z,14Z,17Z)) [Endoplasmic Reticulum Membrane] => PC(18:4(6Z,9Z,12Z,15Z)/20:5(5Z,8Z,11Z,14Z,17Z)) [Mitochondrial membrane]
10. Choline + Adenosine triphosphate => Adenosine diphosphate + Phosphorylcholine; catalyst: Choline kinase alpha (Chka)
11. Cytidine triphosphate + Phosphorylcholine => CDP-Choline + Pyrophosphate; catalyst: Choline-phosphate cytidylyltransferase A (Pcyt1a); EC 2.7.7.15
12. DG(18:4(6Z,9Z,12Z,15Z)/20:5(5Z,8Z,11Z,14Z,17Z)/0:0) + CDP-Choline => Cytidine monophosphate + PC(18:4(6Z,9Z,12Z,15Z)/20:5(5Z,8Z,11Z,14Z,17Z)) + Hydrogen Ion; catalyst: Choline/ethanolaminephosphotransferase 1 (Cept1)
13. PS(18:4(6Z,9Z,12Z,15Z)/20:5(5Z,8Z,11Z,14Z,17Z)) => Carbon dioxide + PE(18:4(6Z,9Z,12Z,15Z)/20:5(5Z,8Z,11Z,14Z,17Z)); catalyst: Phosphatidylserine decarboxylase proenzyme, mitochondrial (Pisd)

## Proteins
Choline-phosphate cytidylyltransferase A (Pcyt1a, P49586); Ethanolamine-phosphate cytidylyltransferase (Pcyt2, Q922E4); Choline kinase alpha (Chka, O54804); Choline/ethanolaminephosphotransferase 1 (Cept1, Q8BGS7); Phosphatidylethanolamine N-methyltransferase (Pemt, Q61907); Phosphatidylserine decarboxylase proenzyme, mitochondrial (Pisd, Q8BSF4)

## Metabolites
Adenosine diphosphate; Adenosine triphosphate; CDP-Choline; CDP-Ethanolamine; Carbon dioxide; Choline; Cytidine monophosphate; Cytidine triphosphate; DG(18:4(6Z,9Z,12Z,15Z)/20:5(5Z,8Z,11Z,14Z,17Z)/0:0); Ethanolamine; Hydrogen Ion; O-Phosphoethanolamine; PC(18:4(6Z,9Z,12Z,15Z)/20:5(5Z,8Z,11Z,14Z,17Z)); PE(18:4(6Z,9Z,12Z,15Z)/20:5(5Z,8Z,11Z,14Z,17Z)); PE-NMe(18:4(6Z,9Z,12Z,15Z)/20:5(5Z,8Z,11Z,14Z,17Z)); PE-NMe2(18:4(6Z,9Z,12Z,15Z)/20:5(5Z,8Z,11Z,14Z,17Z)); PS(18:4(6Z,9Z,12Z,15Z)/20:5(5Z,8Z,11Z,14Z,17Z)); Phosphorylcholine; Pyrophosphate; S-Adenosylhomocysteine; S-Adenosylmethionine

## References
PMID 15489334, PMID 21183079, PMID 19468303, PMID 15161093, PMID 12693553